One subsystem of Erythranthe_guttata_SEED_model (dengxiao01/model_contorl), a genome-scale metabolic model of Erythranthe guttata: 3 reactions.
The model file names no subsystems; reactions are grouped by the subsystem or pathway that their identifiers have in BiGG, VMH, KEGG or MetaCyc, so a group may be only a fragment of its pathway.

1. CisAconEquiv
   cis-Aconitate [stroma_0] <-> cis-Aconitate [cytosol_0]
   Genes: unknown gene

2. CisAconEquiv
   cis-Aconitate [mitochondria_0] <-> cis-Aconitate [cytosol_0]
   Genes: unknown gene

3. CisAconEquiv
   cis-Aconitate [peroxisome_0] <-> cis-Aconitate [cytosol_0]
   Genes: unknown gene

Subsystem: itaconate biosynthesis I